A KEGG organism pathway
Organism: Streptomyces harbinensis (Prokaryotes > Bacteria > Actinomycetota > Streptomyces)
Genes are placed on KEGG's reference pathway by orthology. The organism may not use every step.
Only part of this genome's gene assignments is listed here.

## Reaction sequence 1
1. D-Fructose 6-phosphate => D-Glucosamine 6-phosphate. L-Glutamine + D-Fructose 6-phosphate <=> L-Glutamate + D-Glucosamine 6-phosphate (R00768, EC 2.6.1.16). Catalysed by glutamine---fructose-6-phosphate transaminase (isomerizing): glmS (HUT13_18855), HUT13_19910.
2. D-Glucosamine 6-phosphate => alpha-D-Glucosamine 1-phosphate. alpha-D-Glucosamine 1-phosphate <=> D-Glucosamine 6-phosphate (R02060, EC 5.4.2.10). Catalysed by phosphoglucosamine mutase: HUT13_09000.
3. alpha-D-Glucosamine 1-phosphate => N-Acetyl-alpha-D-glucosamine 1-phosphate. Acetyl-CoA + alpha-D-Glucosamine 1-phosphate <=> CoA + N-Acetyl-alpha-D-glucosamine 1-phosphate (R05332, EC 2.3.1.157). Catalysed by bifunctional UDP-N-acetylglucosamine pyrophosphorylase / glucosamine-1-phosphate N-acetyltransferase: glmU (HUT13_08380).
4. N-Acetyl-alpha-D-glucosamine 1-phosphate => UDP-N-acetyl-alpha-D-glucosamine. UTP + N-Acetyl-alpha-D-glucosamine 1-phosphate <=> Diphosphate + UDP-N-acetyl-alpha-D-glucosamine (R00416, EC 2.7.7.23). Catalysed by bifunctional UDP-N-acetylglucosamine pyrophosphorylase / glucosamine-1-phosphate N-acetyltransferase: glmU.
5. UDP-N-acetyl-alpha-D-glucosamine => UDP-N-acetyl-3-(1-carboxyvinyl)-D-glucosamine. Phosphoenolpyruvate + UDP-N-acetyl-alpha-D-glucosamine <=> UDP-N-acetyl-3-(1-carboxyvinyl)-D-glucosamine + Orthophosphate (R00660, EC 2.5.1.7). Catalysed by UDP-N-acetylglucosamine 1-carboxyvinyltransferase: murA (HUT13_19340), HUT13_23230.
6. UDP-N-acetyl-3-(1-carboxyvinyl)-D-glucosamine => UDP-N-acetylmuramate. UDP-N-acetylmuramate + NAD+ <=> UDP-N-acetyl-3-(1-carboxyvinyl)-D-glucosamine + NADH + H+ (R03191, EC 1.3.1.98). Catalysed by UDP-N-acetylmuramate dehydrogenase: HUT13_09400. Alternatively: UDP-N-acetylmuramate + NADP+ <=> UDP-N-acetyl-3-(1-carboxyvinyl)-D-glucosamine + NADPH + H+ (R03192, EC 1.3.1.98). Catalysed by UDP-N-acetylmuramate dehydrogenase: HUT13_09400.

## Reaction sequence 2
1. D-Fructose 6-phosphate <=> D-Mannose 6-phosphate. D-Mannose 6-phosphate <=> D-Fructose 6-phosphate (R00772, EC 5.3.1.8). Catalysed by mannose-6-phosphate isomerase: manA (HUT13_11445).
2. D-Mannose 6-phosphate <=> D-Mannose 1-phosphate (R01818, EC 5.4.2.8). Catalysed by phosphomannomutase: HUT13_11460, HUT13_17750; mannose-1-phosphate guanylyltransferase / phosphomannomutase: HUT13_02195.
3. D-Mannose 1-phosphate => GDP-mannose. GTP + D-Mannose 1-phosphate <=> Diphosphate + GDP-mannose (R00885, EC 2.7.7.13). Catalysed by mannose-1-phosphate guanylyltransferase / phosphomannomutase: HUT13_02195.
4. GDP-mannose => GDP-4-dehydro-6-deoxy-D-mannose. GDP-mannose <=> GDP-4-dehydro-6-deoxy-D-mannose + H2O (R00888, EC 4.2.1.47). Catalysed by GDPmannose 4,6-dehydratase: gmd (HUT13_06665).
5. GDP-4-dehydro-6-deoxy-D-mannose => GDP-4-amino-4,6-dideoxy-alpha-D-mannose. GDP-4-amino-4,6-dideoxy-alpha-D-mannose + 2-Oxoglutarate <=> GDP-4-dehydro-6-deoxy-D-mannose + L-Glutamate (R10460, EC 2.6.1.102). Catalysed by perosamine synthetase: HUT13_04995.

## Reaction sequence 3
1. alpha-D-Galactose => alpha-D-Galactose 1-phosphate. ATP + alpha-D-Galactose <=> ADP + alpha-D-Galactose 1-phosphate (R01092, EC 2.7.1.6). Catalysed by galactokinase: galK (HUT13_08490).
2. alpha-D-Galactose 1-phosphate => UDP-alpha-D-galactose. UDP-glucose + alpha-D-Galactose 1-phosphate <=> D-Glucose 1-phosphate + UDP-alpha-D-galactose (R00955, EC 2.7.7.12). Catalysed by UDPglucose--hexose-1-phosphate uridylyltransferase: galT (HUT13_08500).

## Reaction sequence 4 (genes listed for only part of it)
1. Sedoheptulose 7-phosphate <=> D-glycero-beta-D-manno-Heptose 7-phosphate (R05645, EC 5.3.1.28). Catalysed by D-sedoheptulose 7-phosphate isomerase: HUT13_25115.
2. D-glycero-beta-D-manno-Heptose 7-phosphate => D-glycero-beta-D-manno-Heptose 1,7-bisphosphate. ATP + D-glycero-beta-D-manno-Heptose 7-phosphate <=> ADP + D-glycero-beta-D-manno-Heptose 1,7-bisphosphate (R05646, EC 2.7.1.167). Catalysed by D-beta-D-heptose 7-phosphate kinase / D-beta-D-heptose 1-phosphate adenosyltransferase: HUT13_25120.
3. D-glycero-beta-D-manno-Heptose 1,7-bisphosphate => D-glycero-beta-D-manno-Heptose 1-phosphate. D-glycero-beta-D-manno-Heptose 1,7-bisphosphate + H2O <=> D-glycero-beta-D-manno-Heptose 1-phosphate + Orthophosphate (R05647, EC 3.1.3.82). Catalysed by D-glycero-D-manno-heptose 1,7-bisphosphate phosphatase: HUT13_25095.
4. D-glycero-beta-D-manno-Heptose 1-phosphate => ADP-D-glycero-beta-D-manno-heptose. ATP + D-glycero-beta-D-manno-Heptose 1-phosphate <=> Diphosphate + ADP-D-glycero-beta-D-manno-heptose (R05644, EC 2.7.7.70). Catalysed by D-beta-D-heptose 7-phosphate kinase / D-beta-D-heptose 1-phosphate adenosyltransferase: HUT13_25120.
5. ADP-D-glycero-beta-D-manno-heptose => ADP-L-glycero-beta-D-manno-heptose. Reaction R05176.

## Reaction sequence 5 (genes listed for only part of it)
1. dTDP-4-oxo-6-deoxy-D-glucose => dTDP-3,4-dioxo-2,6-dideoxy-D-glucose. dTDP-4-oxo-6-deoxy-D-glucose <=> dTDP-3,4-dioxo-2,6-dideoxy-D-glucose + H2O (R05518, EC 4.2.1.159). Catalysed by dTDP-4-dehydro-6-deoxy-alpha-D-glucopyranose 2,3-dehydratase: HUT13_24970.
2. dTDP-3,4-dioxo-2,6-dideoxy-D-glucose => dTDP-4-oxo-2,6-dideoxy-D-glucose. dTDP-3,4-dioxo-2,6-dideoxy-D-glucose + NADPH + H+ <=> dTDP-4-oxo-2,6-dideoxy-D-glucose + NADP+ (R05526, EC 1.1.1.384). Catalysed by dTDP-3,4-didehydro-2,6-dideoxy-alpha-D-glucose 3-reductase: HUT13_24975.
3. dTDP-4-oxo-2,6-dideoxy-D-glucose => dTDP-4-oxo-2,3,6-trideoxy-D-glucose. dTDP-4-oxo-2,6-dideoxy-D-glucose + Reduced ferredoxin + H+ <=> dTDP-4-oxo-2,3,6-trideoxy-D-glucose + H2O + Oxidized ferredoxin (R08930, EC 4.2.1.164). Catalysed by dTDP-4-dehydro-2,6-dideoxy-D-glucose 3-dehydratase: rfbH (HUT13_24960).
4. dTDP-4-oxo-2,3,6-trideoxy-D-glucose => dTDP-4-amino-2,3,4,6-tetradeoxy-D-glucose. Reaction R08931.
5. dTDP-4-amino-2,3,4,6-tetradeoxy-D-glucose => dTDP-D-forosamine. Reaction R08932.

## Reaction sequence 6 (genes listed for only part of it)
1. alpha-D-Glucose => alpha-D-Glucose 6-phosphate. ATP + alpha-D-Glucose <=> ADP + alpha-D-Glucose 6-phosphate (R01786, EC 2.7.1.2). Catalysed by glucokinase: HUT13_00145, HUT13_06095, HUT13_16335, HUT13_23705.
2. alpha-D-Glucose 6-phosphate => D-Glucose 1-phosphate. Reaction R00959.
3. D-Glucose 1-phosphate => UDP-glucose. UTP + D-Glucose 1-phosphate <=> Diphosphate + UDP-glucose (R00289, EC 2.7.7.9). Catalysed by UTP--glucose-1-phosphate uridylyltransferase: galU (HUT13_08790).

## Reaction sequence 7 (genes listed for only part of it)
1. D-Glucose 1-phosphate => dTDP-glucose. dTTP + D-Glucose 1-phosphate <=> Diphosphate + dTDP-glucose (R02328, EC 2.7.7.24). Catalysed by glucose-1-phosphate thymidylyltransferase: HUT13_24945.
2. dTDP-glucose => dTDP-4-oxo-6-deoxy-D-glucose. dTDP-glucose <=> dTDP-4-oxo-6-deoxy-D-glucose + H2O (R06513, EC 4.2.1.46). Catalysed by dTDP-glucose 4,6-dehydratase: rfbB (HUT13_24950), HUT13_25080.
3. dTDP-4-oxo-6-deoxy-D-glucose => dTDP-4-dehydro-beta-L-rhamnose. Reaction R06514.
4. dTDP-4-dehydro-beta-L-rhamnose => dTDP-L-rhamnose. Reaction R02777.

## Reaction sequence 8 (genes listed for only part of it)
1. Sedoheptulose 7-phosphate <=> D-glycero-alpha-D-manno-Heptose 7-phosphate (R09769, EC 5.3.1.28). Catalysed by D-sedoheptulose 7-phosphate isomerase: HUT13_25115.
2. D-glycero-alpha-D-manno-Heptose 7-phosphate => D-glycero-alpha-D-manno-Heptose 1,7-bisphosphate. Reaction R09770.
3. D-glycero-alpha-D-manno-Heptose 1,7-bisphosphate => D-glycero-alpha-D-manno-Heptose 1-phosphate. D-glycero-alpha-D-manno-Heptose 1,7-bisphosphate + H2O <=> D-glycero-alpha-D-manno-Heptose 1-phosphate + Orthophosphate (R09771, EC 3.1.3.83). Catalysed by D-glycero-D-manno-heptose 1,7-bisphosphate phosphatase: HUT13_25095.
4. D-glycero-alpha-D-manno-Heptose 1-phosphate => GDP-D-glycero-alpha-D-manno-heptose. Reaction R09772.

## Further reactions
N-Acetyl-D-mannosamine 6-phosphate => N-Acetylneuraminate 9-phosphate. N-Acetylneuraminate 9-phosphate + Orthophosphate <=> N-Acetyl-D-mannosamine 6-phosphate + Phosphoenolpyruvate + H2O (R04435, EC 2.5.1.56). Catalysed by N-acetylneuraminate synthase: HUT13_17550.
UDP-N-acetyl-alpha-D-glucosamine => UDP-N-acetyl-2-amino-2-deoxy-D-glucuronate. UDP-N-acetyl-alpha-D-glucosamine + 2 NAD+ + H2O <=> UDP-N-acetyl-2-amino-2-deoxy-D-glucuronate + 2 NADH + 2 H+ (R00421, EC 1.1.1.136). Catalysed by UDP-N-acetyl-D-glucosamine dehydrogenase: HUT13_01095, HUT13_17080.
1,6-Anhydro-N-acetyl-beta-muramate => N-Acetylmuramic acid 6-phosphate. ATP + 1,6-Anhydro-N-acetyl-beta-muramate + H2O <=> ADP + N-Acetylmuramic acid 6-phosphate (R12755, EC 2.7.1.170). Catalysed by anhydro-N-acetylmuramic acid kinase: HUT13_25540.
N-Acetyl-D-mannosamine => N-Acetylneuraminate. N-Acetylneuraminate + Orthophosphate <=> N-Acetyl-D-mannosamine + Phosphoenolpyruvate + H2O (R01804, EC 2.5.1.56). Catalysed by N-acetylneuraminate synthase: HUT13_17550.
UDP-glucose => UDP-glucuronate. UDP-glucose + H2O + 2 NAD+ <=> UDP-glucuronate + 2 NADH + 2 H+ (R00286, EC 1.1.1.22). Catalysed by UDPglucose 6-dehydrogenase: HUT13_11570.
GDP-4-dehydro-6-deoxy-D-mannose => GDP-L-fucose. GDP-L-fucose + NADP+ <=> GDP-4-dehydro-6-deoxy-D-mannose + NADPH + H+ (R05692, EC 1.1.1.271). Catalysed by GDP-L-fucose synthase: HUT13_06660.
UDP-glucose <=> UDP-alpha-D-galactose (R00291, EC 5.1.3.2). Catalysed by UDP-glucose 4-epimerase: galE (HUT13_08495), galE (HUT13_11260), galE (HUT13_25450).
alpha-D-Glucose 6-phosphate <=> D-Fructose 6-phosphate (R13199, EC 5.3.1.9). Catalysed by glucose-6-phosphate isomerase: pgi (HUT13_05075).
D-Fructose => D-Fructose 6-phosphate. ATP + D-Fructose <=> ADP + D-Fructose 6-phosphate (R00760, EC 2.7.1.4). Catalysed by fructokinase: HUT13_25320.

This pathway is Biosynthesis of nucleotide sugars - Streptomyces harbinensis.
KEGG pathway shar01250
Class: Pathway map

## Modules complete in this genome
UDP-Gal biosynthesis, Gal => UDP-Gal (M00554)
UDP-GlcNAc biosynthesis, prokaryotes, Fru-6P => UDP-GlcNAc (M00909)
UDP-MurNAc biosynthesis, Fru-6P => UDP-MurNAc (M00995)
GDP-L-Fuc biosynthesis, GDP-Man => GDP-L-Fuc (M01016)
GDP-D-Rha4N biosynthesis, Fru-6P => GDP-D-Rha4N (M01006)
GDP-Man biosynthesis, Fru-6P => GDP-Man (M01000)
